Path2Models BMID000000142812: Glyoxylate and dicarboxylate metabolism
Organism: Chlamydia trachomatis E/SotonE4
8 reactions and 5 genes.
The model assigns no subsystems; reactions are grouped by the KEGG pathway of their KEGG reaction, so a group may be only a fragment of its pathway. Arrows are two-way because the pipeline did not curate directions.

reaction | equation | compartment | EC | gene rule | PMID
citrate hydro-lyase (cis-aconitate-forming) | H2O + cis-aconitate(3-) <=> citrate | intracellular | 4.2.1.3, 4.2.1.4 | - | -
acetyl-CoA:oxaloacetate C-acetyltransferase (thioester-hydrolysing) | H2O + acetyl-CoA(4-) + oxaloacetate <=> H(+) + CoA + citrate | intracellular | 2.3.3.1, 2.3.3.3, 4.1.3.7 | - | -
10-Formyltetrahydrofolate amidohydrolase | H2O + 10-formyltetrahydrofolate(2-) <=> H(+) + formate + (6S)-5,6,7,8-tetrahydrofolate | intracellular | 3.5.1.10 | - | -
5,10-Methylenetetrahydrofolate:glycine hydroxymethyltransferase | (6R)-5,10-methylenetetrahydrofolate + H2O + glycine <=> L-serine + (6S)-5,6,7,8-tetrahydrofolate | intracellular | 2.1.2.1 | SOTONE4_00456 or MetaCyc_GJU4_458_MONOMER | -
L-Serine:glyoxylate aminotransferase | L-serine + glyoxylate <=> glycine + 3-hydroxypyruvate | intracellular | 2.6.1.45 | SOTONE4_00456 | -
glycine synthase | glycine + (6S)-5,6,7,8-tetrahydrofolate + NAD(+) <=> NADH(2-) + CO(2) + NH4(+) + (6R)-5,10-methylenetetrahydrofolate | intracellular | 1.4.4.2, 1.8.1.4, 2.1.2.10 | SOTONE4_00290 or MetaCyc_GJU4_588_MONOMER | -
(S)-malate:NAD+ oxidoreductase | H(+) + NADH(2-) + oxaloacetate <=> NAD(+) + (S)-malate | intracellular | 1.1.1.299, 1.1.1.37, 1.1.1.38 | SOTONE4_00395 | -
hydrogen-peroxide:hydrogen-peroxide oxidoreductase | 2 H2O + dioxygen <=> 2 hydrogen peroxide | intracellular | 1.11.1.21, 1.11.1.6 | - | -